Gut microbiome atlas model msp_0771: Folate biosynthesis
Organism: Clostridiales bacterium UBA644 (metagenomic species pangenome msp_0771)
4 reactions.
The model file names no subsystems; reactions are grouped by the subsystem or pathway that their identifiers have in BiGG, VMH, KEGG or MetaCyc, so a group may be only a fragment of its pathway.

reaction | equation | compartment | EC | gene rule | PMID
Tetrahydrofolate:L-glutamate gamma-ligase (ADP-forming) | ATP + L-Glutamate + Tetrahydrofolate -> ADP + Phosphate + H+ + THF-L-glutamate | cytosol | 6.3.2.17 | - | -
7,8-dihydropteroate:L-glutamate ligase (ADP-forming) | ATP + L-Glutamate + Dihydropteroate -> ADP + Phosphate + H+ + Dihydrofolate | cytosol | 6.3.2.12, 6.3.2.17 | - | -
2-Amino-4-hydroxy-6-(erythro-1,2,3-trihydroxypropyl) | 7,8-Dihydroneopterin 3'-triphosphate <-> H+ + Triphosphate + 6-Pyruvoyltetrahydropterin | cytosol | 4.2.3.12 | - | -
2-Amino-4-hydroxy-6-(erythro-1,2,3-trihydroxypropyl) | 3 H2O + 7,8-Dihydroneopterin 3'-triphosphate -> 3 Phosphate + 3 H+ + Dihydroneopterin | cytosol | 3.1.3.1 | - | -